Organism: Saccharomyces cerevisiae S288C
Source: YMDB

## Reactions of these enzymes among the pathway's metabolites
1. PA(12:0/14:1(9Z)) + Hydrogen Ion + Cytidine triphosphate => Pyrophosphate + CDP-DG(12:0/14:1(9Z)); enzyme: Phosphatidate cytidylyltransferase (CDS1), Phosphatidate cytidylyltransferase, mitochondrial (TAM41)
2. CDP-DG(12:0/14:1(9Z)) + Glycerol 3-phosphate => PGP(16:0/16:0) + Hydrogen Ion + Cytidine monophosphate; enzyme: CDP-diacylglycerol--glycerol-3-phosphate 3-phosphatidyltransferase (PGS1)
3. PGP(16:0/16:0) + water => phosphate + PG(16:0/16:0); enzyme: Phosphatidylglycerophosphatase GEP4, mitochondrial (GEP4)
4. PG(16:0/16:0) + CDP-DG(16:1(11Z)/20:1(11Z)) => Cytidine monophosphate + Hydrogen Ion + CL(12:0/14:1(9Z)/16:1(11Z)/20:1(11Z)); enzyme: Cardiolipin synthase (CRD1)
5. CL(12:0/14:1(9Z)/16:1(11Z)/20:1(11Z)) => 1-MLCL(0:0/16:0/16:0/16:0); enzyme: Cld1p (N1P9W4)
6. 2-MLCL(16:0/16:0/16:0/0:0) => CL(12:0/14:1(9Z)/16:1(11Z)/20:1(11Z)); enzyme: Taz1p (N1NWI7)

## Proteins
Probable 1-acyl-sn-glycerol-3-phosphate acyltransferase (SLC1, YDL052C, P33333); Glycerol-3-phosphate O-acyltransferase 1 (GPT1, YBL011W, P32784); Glycerol-3-phosphate O-acyltransferase 2 (GPT2, YKR067W, P36148); Lysophospholipid acyltransferase (ALE1, YOR175C, Q08548); CDP-diacylglycerol--glycerol-3-phosphate 3-phosphatidyltransferase (PGS1, YCL004W, P25578); Phosphatidate cytidylyltransferase (CDS1, YBR029C, P38221); Cardiolipin synthase (CRD1, YDL142C, Q07560); Lipase 5 (TGL5, YOR081C, Q12043); Lipase 4 (TGL4, YKR089C, P36165); Phosphatidylglycerophosphatase GEP4, mitochondrial (GEP4, YHR100C, P38812); Taz1p (N1NWI7); Cld1p (N1P9W4); Mitochondrial distribution and morphology protein 35 (MDM35, YKL053C-A, O60200); Mitochondrial distribution and morphology protein 10 (MDM10, YAL010C, P18409); Maintenance of mitochondrial morphology protein 1 (MMM1, YLL006W, P41800); Mitochondrial distribution and morphology protein 34 (MDM34, YGL219C, P53083); Phosphatidate cytidylyltransferase, mitochondrial (TAM41, YGR046W, P53230); Protein UPS1, mitochondrial (UPS1, YLR193C, Q05776); Lysophosphatidic acid:oleoyl-CoA acyltransferase 1 (LOA1, YPR139C, Q06508); Mitochondrial distribution and morphology protein 12 (MDM12, YOL009C, Q92328)

## Metabolites
Coenzyme A; Glycerol 3-phosphate; Pyrophosphate; LPA(16:0/0:0); Cytidine triphosphate; Palmityl-CoA; Dihydroxyacetone phosphate; Cytidine monophosphate; NADPH; NADP; hexadec-2-enoyl-CoA; palmitoyl-CoA; hydron; water; phosphate; PA(16:0/16:1(9Z)); CL(12:0/14:1(9Z)/16:1(11Z)/20:1(11Z)); 1-MLCL(0:0/16:0/16:0/16:0); 2-MLCL(16:0/16:0/16:0/0:0); CDP-DG(12:0/14:1(9Z)); CDP-DG(16:1(11Z)/20:1(11Z)); PA(12:0/14:1(9Z)); PGP(16:0/16:0); PG(16:0/16:0); Glycerone phosphate

Pathway: Cardiolipin Biosynthesis CL(12:0/14:1(9Z)/16:1(11Z)/20:1(11Z)) (PW006662)